# Histidine metabolism - Bifidobacterium breve NCFB 2258
KEGG pathway bbrn00340
Organism: Bifidobacterium breve NCFB 2258 (Prokaryotes > Bacteria > Actinomycetota > Bifidobacterium)
The steps and any description are KEGG's general ones. This genome's genes are matched to them by orthology.
Class: Metabolism > Amino acid metabolism

## Histidine biosynthesis, PRPP => histidine (module M00026, partly present)
1) 5-Phospho-alpha-D-ribose 1-diphosphate <=> 1-(5-Phospho-D-ribosyl)-ATP. 1-(5-Phospho-D-ribosyl)-ATP + Diphosphate <=> ATP + 5-Phospho-alpha-D-ribose 1-diphosphate (R01071, EC 2.4.2.17). Catalysed by ATP phosphoribosyltransferase: B2258_1005.
2) 1-(5-Phospho-D-ribosyl)-ATP => Phosphoribosyl-AMP. 1-(5-Phospho-D-ribosyl)-ATP + H2O <=> Phosphoribosyl-AMP + Diphosphate (R04035, EC 3.6.1.31). Catalysed by phosphoribosyl-ATP pyrophosphohydrolase: B2258_1006.
3) Phosphoribosyl-AMP => 5-(5-Phospho-D-ribosylaminoformimino)-1-(5-phosphoribosyl)-imidazole-4-carboxamide. Phosphoribosyl-AMP + H2O <=> 5-(5-Phospho-D-ribosylaminoformimino)-1-(5-phosphoribosyl)-imidazole-4-carboxamide (R04037, EC 3.5.4.19). Catalysed by phosphoribosyl-AMP cyclohydrolase: B2258_1066.
4) 5-(5-Phospho-D-ribosylaminoformimino)-1-(5-phosphoribosyl)-imidazole-4-carboxamide <=> N-(5'-Phospho-D-1'-ribulosylformimino)-5-amino-1-(5''-phospho-D-ribosyl)-4-imidazolecarboxamide (R04640, EC 5.3.1.16). Catalysed by phosphoribosyl isomerase A: B2258_1256.
5) N-(5'-Phospho-D-1'-ribulosylformimino)-5-amino-1-(5''-phospho-D-ribosyl)-4-imidazolecarboxamide => D-erythro-1-(Imidazol-4-yl)glycerol 3-phosphate. N-(5'-Phospho-D-1'-ribulosylformimino)-5-amino-1-(5''-phospho-D-ribosyl)-4-imidazolecarboxamide + L-Glutamine <=> D-erythro-1-(Imidazol-4-yl)glycerol 3-phosphate + 1-(5'-Phosphoribosyl)-5-amino-4-imidazolecarboxamide + L-Glutamate (R04558, EC 4.3.2.10). Catalysed by imidazole glycerol-phosphate synthase subunit HisF: B2258_1067; imidazole glycerol-phosphate synthase subunit HisH: B2258_1257.
6) D-erythro-1-(Imidazol-4-yl)glycerol 3-phosphate => 3-(Imidazol-4-yl)-2-oxopropyl phosphate. D-erythro-1-(Imidazol-4-yl)glycerol 3-phosphate <=> 3-(Imidazol-4-yl)-2-oxopropyl phosphate + H2O (R03457, EC 4.2.1.19). Catalysed by imidazoleglycerol-phosphate dehydratase: B2258_1259.
7) 3-(Imidazol-4-yl)-2-oxopropyl phosphate <=> L-Histidinol phosphate. L-Histidinol phosphate + 2-Oxoglutarate <=> 3-(Imidazol-4-yl)-2-oxopropyl phosphate + L-Glutamate (R03243, EC 2.6.1.9). Catalysed by histidinol-phosphate aminotransferase: B2258_1260.
8) L-Histidinol phosphate => L-Histidinol. Reaction R03013. No gene is listed for this step.
9) L-Histidinol => L-Histidinal. L-Histidinol + NAD+ <=> L-Histidinal + NADH + H+ (R03012, EC 1.1.1.23). Catalysed by histidinol dehydrogenase: B2258_1261.
10) L-Histidinal => L-Histidine. L-Histidinal + H2O + NAD+ <=> L-Histidine + NADH + H+ (R01163, EC 1.1.1.23). Catalysed by histidinol dehydrogenase: B2258_1261.

## Further reactions
  Imidazole-4-acetaldehyde => Imidazole-4-acetate. Imidazole-4-acetaldehyde + NAD+ + H2O <=> Imidazole-4-acetate + NADH + H+ (R04065, EC 1.2.1.3). Catalysed by aldehyde dehydrogenase (NAD+): B2258_0537.
